One subsystem of blankName (saracardoso/Metabolic_Models), a genome-scale metabolic model of Homo sapiens: 21 reactions and 24 genes.

- AMP + phytanoyl-CoA + PPi <-> ATP + CoA + phytanic acid in the cytosol. MAR03480 (EC 6.2.1.24), encoded by SLC27A2. PMID 11356164, 11356164.
- AMP + phytanoyl-CoA + PPi <-> ATP + CoA + phytanic acid in the peroxisome. MAR03482 (EC 6.2.1.24), encoded by SLC27A2. PMID 11356164, 11356164, 10198260.
- AKG + O2 + phytanoyl-CoA -> 2-hydroxyphytanoyl-CoA + CO2 + succinate in the peroxisome. MAR03484 (EC 1.14.11.18), encoded by PHYH. PMID 8954107, 8954107, 16186124, 11555634.
- 2-hydroxyphytanoyl-CoA -> 2(S)-pristanal + formyl-CoA in the peroxisome. MAR03486 (EC 4.1.-.-), encoded by HACL1 or KRTAP11-1. PMID 10468558, 10468558, 9166898.
- 2(S)-pristanal + H2O + NAD+ -> (2R,6S,10S)-pristanate + 2 H+ + NADH in the peroxisome. MAR03488 (EC 1.14.11.18), encoded by PHYH. PMID 9662422, 9662422, 11356164, 11356164. Closed in the default model.
- (2R,6S,10S)-pristanate + ATP + CoA -> (2S)-pristanoyl-CoA + AMP + PPi in the peroxisome. MAR03489 (EC 6.2.1.3), encoded by ACSL4 or ACSBG1 or ACOT2 or ACSL3 or ACSBG2 or SLC27A2 or ACSL1 or ACSL6 or ACOT4 or ACSL5 or MEIKIN. PMID 11356164, 11356164. Closed in the default model.
- (2S)-pristanoyl-CoA + O2 -> H2O2 + trans-2,3-dehydropristanoyl-CoA in the peroxisome. MAR03498 (EC 1.3.3.6), encoded by ACOX3 or ACOX1. PMID 11356164, 9271077, 11356164, 8387517, 8943006, 15599942.
- H2O + trans-2,3-dehydropristanoyl-CoA -> 3-hydroxypristanoyl-CoA in the peroxisome. MAR03501 (EC 4.2.1.17), encoded by HADHA and EHHADH and ECI1 and ECI2. PMID 11060359, 16385454, 8902629, 9089413.
- 3-hydroxypristanoyl-CoA + NAD+ -> 3-ketopristanoyl-CoA + H+ + NADH in the peroxisome. MAR03503 (EC 1.1.1.35, 1.1.1.211), encoded by ACAA1 and EHHADH and HSD17B4. PMID 11060359, 16385454, 8902629, 9089413.
- 3-ketopristanoyl-CoA + CoA -> 4,8,12-trimethyltridecanoyl-CoA + propanoyl-CoA in the peroxisome. MAR03505 (EC 2.3.1.154), encoded by ACAA1 and MYO5B. PMID 10706581, 16685654.
- 4,8,12-trimethyltridecanoyl-CoA + O2 -> (4R,8R,12R)-trimethyl-(2E)-tridecenoyl-CoA + H2O2 in the peroxisome. MAR03506 (EC 1.3.3.6), encoded by ACOX3 or ACOX1. PMID 11356164, 9271077, 11356164, 9271077, 9469587.
- (4R,8R,12R)-trimethyl-(2E)-tridecenoyl-CoA + H2O -> 3(R)-hydroxy-(4R,8R,12R)-trimethyl-tridecanoyl-CoA in the peroxisome. MAR03508 (EC 4.2.1.17), encoded by HADHA and EHHADH and ECI1 and ECI2. PMID 11060359, 11060359.
- 3(R)-hydroxy-(4R,8R,12R)-trimethyl-tridecanoyl-CoA + NAD+ -> 3-oxo-(4R,8R,12R)-trimethyl-tridecanoyl-CoA + H+ + NADH in the peroxisome. MAR03509 (EC 1.1.1.35, 1.1.1.211), encoded by ACAA1 and EHHADH and HSD17B4. PMID 11060359, 11060359.
- 3-oxo-(4R,8R,12R)-trimethyl-tridecanoyl-CoA + CoA -> (2R,6R,10R)-trimethyl-hendecanoyl-CoA + acetyl-CoA in the peroxisome. MAR03510 (EC 2.3.1.16), encoded by ACAA1 and MYO5B. PMID 11060359, 11060359.
- (2R,6R,10R)-trimethyl-hendecanoyl-CoA -> (2S,6R,10R)-trimethyl-hendecanoyl-CoA in the peroxisome. MAR03511 (EC 5.1.99.4), encoded by AMACR. PMID 11060359, 11060359.
- (2S,6R,10R)-trimethyl-hendecanoyl-CoA + O2 -> (2S,6R,10R)-trimethyl-(2E)-hendecenoyl-CoA + H2O2 in the peroxisome. MAR03512 (EC 1.3.3.6), encoded by ACOX3 or ACOX1. PMID 11356164, 9271077, 11356164, 9271077.
- (2S,6R,10R)-trimethyl-(2E)-hendecenoyl-CoA + H2O -> 3(R)-hydroxy-(2S,6R,10)-trimethyl-hendecanoyl-CoA in the peroxisome. MAR03513 (EC 4.2.1.17), encoded by HADHA and EHHADH and ECI1 and ECI2. PMID 11060359, 11060359.
- 3(R)-hydroxy-(2S,6R,10)-trimethyl-hendecanoyl-CoA + NAD+ -> 3-oxo-(2S,6R,10R)-trimethyl-hendecanoyl-CoA + H+ + NADH in the peroxisome. MAR03514 (EC 1.1.1.35, 1.1.1.211), encoded by ACAA1 and EHHADH and HSD17B4. PMID 11060359, 11060359.
- 3-oxo-(2S,6R,10R)-trimethyl-hendecanoyl-CoA + CoA -> 4(R),8-dimethyl-nonanoyl-CoA + propanoyl-CoA in the peroxisome. MAR03515 (EC 2.3.1.154), encoded by ACAA1 and MYO5B. PMID 11060359, 11060359.
- (2R)-pristanoyl-CoA -> (2S)-pristanoyl-CoA in the peroxisome. MAR03491 (EC 5.1.99.4), encoded by AMACR. PMID 11060344, 11060359, 7649182. Closed in the default model.
- (2R)-pristanoyl-CoA + AMP + PPi -> ATP + CoA + pristanic acid in the peroxisome. MAR03493 (EC 6.2.1.-), encoded by SLC27A2. PMID 11356164, 11356164, 10198260. Closed in the default model.

Subsystem: Beta oxidation of phytanic acid (peroxisomal)